Pathway: Nucleotide metabolism - Metamycoplasma equirhinis
KEGG pathway meqr01232
Organism: Metamycoplasma equirhinis (Prokaryotes > Bacteria > Mycoplasmatota > Metamycoplasma)
The steps and any description are KEGG's general ones. This genome's genes are matched to them by orthology.
Class: Pathway map

[Reactions]
* dTMP => dTDP. ATP + dTMP <=> ADP + dTDP (R02094, EC 2.7.4.9). Catalysed by dTMP kinase: tmk (JPM7_4170).
* Inosine <=> Hypoxanthine. Inosine + Orthophosphate <=> Hypoxanthine + alpha-D-Ribose 1-phosphate (R01863, EC 2.4.2.1). Catalysed by purine-nucleoside phosphorylase: JPM7_1390.
* AMP <=> ADP. ATP + AMP <=> 2 ADP (R00127, EC 2.7.4.3). Catalysed by adenylate kinase: adk (JPM7_1870).
* GMP <=> GDP. ATP + GMP <=> ADP + GDP (R00332, EC 2.7.4.8). Catalysed by guanylate kinase: gmk (JPM7_5500).
* UMP <=> UDP. ATP + UMP <=> ADP + UDP (R00158, EC 2.7.4.22). Catalysed by uridylate kinase: pyrH (JPM7_5430).
* Guanosine <=> Guanine. Guanosine + Orthophosphate <=> Guanine + alpha-D-Ribose 1-phosphate (R02147, EC 2.4.2.1). Catalysed by purine-nucleoside phosphorylase: JPM7_1390.
* Adenine <=> AMP. AMP + Diphosphate <=> Adenine + 5-Phospho-alpha-D-ribose 1-diphosphate (R00190, EC 2.4.2.7). Catalysed by adenine phosphoribosyltransferase: apt (JPM7_5900).
* Hypoxanthine => IMP. IMP + Diphosphate <=> Hypoxanthine + 5-Phospho-alpha-D-ribose 1-diphosphate (R01132, EC 2.4.2.8). Catalysed by hypoxanthine phosphoribosyltransferase: hpt (JPM7_3170).
* Deoxyguanosine <=> Guanine. Deoxyguanosine + Orthophosphate <=> Guanine + 2-Deoxy-D-ribose 1-phosphate (R01969, EC 2.4.2.1). Catalysed by purine-nucleoside phosphorylase: JPM7_1390.
* Guanine => GMP. GMP + Diphosphate <=> Guanine + 5-Phospho-alpha-D-ribose 1-diphosphate (R01229, EC 2.4.2.8). Catalysed by hypoxanthine phosphoribosyltransferase: hpt.
* dGMP <=> dGDP. ATP + dGMP <=> ADP + dGDP (R02090, EC 2.7.4.8). Catalysed by guanylate kinase: gmk.
* Uracil => UMP. UMP + Diphosphate <=> Uracil + 5-Phospho-alpha-D-ribose 1-diphosphate (R00966, EC 2.4.2.9). Catalysed by uracil phosphoribosyltransferase: upp (JPM7_4420).
* Uridine <=> Uracil. Uridine + Orthophosphate <=> Uracil + alpha-D-Ribose 1-phosphate (R01876, EC 2.4.2.2). Catalysed by pyrimidine-nucleoside phosphorylase: pdp (JPM7_1380).
* CMP <=> CDP. ATP + CMP <=> ADP + CDP (R00512, EC 2.7.4.25). Catalysed by CMP/dCMP kinase: cmk (JPM7_2740).
* Cytidine => Uridine. Cytidine + H2O <=> Uridine + Ammonia (R01878, EC 3.5.4.5). Catalysed by cytidine deaminase: JPM7_4490.
* Cytidine <=> Cytosine. Cytidine + Orthophosphate <=> Cytosine + alpha-D-Ribose 1-phosphate (R02296, EC 2.4.2.2). Catalysed by pyrimidine-nucleoside phosphorylase: pdp.
* dCMP => dUMP. dCMP + H2O <=> dUMP + Ammonia (R01663, EC 3.5.4.12). Catalysed by dCMP deaminase: JPM7_1960.
* dUMP => dUDP. ATP + dUMP <=> ADP + dUDP (R02098, EC 2.7.4.9). Catalysed by dTMP kinase: tmk.
* Deoxyuridine => dUMP. ATP + Deoxyuridine <=> ADP + dUMP (R02099, EC 2.7.1.21). Catalysed by thymidine kinase: tdk (JPM7_1410).
* dCMP <=> dCDP. ATP + dCMP <=> ADP + dCDP (R01665, EC 2.7.4.25). Catalysed by CMP/dCMP kinase: cmk.
* Deoxycytidine => Deoxyuridine. Deoxycytidine + H2O <=> Deoxyuridine + Ammonia (R02485, EC 3.5.4.5). Catalysed by cytidine deaminase: JPM7_4490.
* Thymidine => dTMP. ATP + Thymidine <=> ADP + dTMP (R01567, EC 2.7.1.21). Catalysed by thymidine kinase: tdk.
* Thymidine <=> Thymine. Thymidine + Orthophosphate <=> Thymine + 2-Deoxy-D-ribose 1-phosphate (R01570, EC 2.4.2.2). Catalysed by pyrimidine-nucleoside phosphorylase: pdp.
* Adenosine <=> Adenine. Adenosine + Orthophosphate <=> Adenine + alpha-D-Ribose 1-phosphate (R01561, EC 2.4.2.1). Catalysed by purine-nucleoside phosphorylase: JPM7_1390.
* Xanthine => Xanthosine 5'-phosphate. Xanthosine 5'-phosphate + Diphosphate <=> Xanthine + 5-Phospho-alpha-D-ribose 1-diphosphate (R02142, EC 2.4.2.8). Catalysed by hypoxanthine phosphoribosyltransferase: hpt.
* Xanthosine <=> Xanthine. Xanthosine + Orthophosphate <=> Xanthine + alpha-D-Ribose 1-phosphate (R02297, EC 2.4.2.1). Catalysed by purine-nucleoside phosphorylase: JPM7_1390.
* Deoxyinosine <=> Hypoxanthine. Deoxyinosine + Orthophosphate <=> Hypoxanthine + 2-Deoxy-D-ribose 1-phosphate (R02748, EC 2.4.2.1). Catalysed by purine-nucleoside phosphorylase: JPM7_1390.
* dAMP <=> dADP. ATP + dAMP <=> ADP + dADP (R01547, EC 2.7.4.3). Catalysed by adenylate kinase: adk.
* Deoxyadenosine <=> Adenine. Deoxyadenosine + Orthophosphate <=> Adenine + 2-Deoxy-D-ribose 1-phosphate (R02557, EC 2.4.2.1). Catalysed by purine-nucleoside phosphorylase: JPM7_1390.
